AGORA2 Streptococcus agalactiae GB00888: genome-scale metabolic model of Streptococcus agalactiae GB00888 (version 2.01)
AGORA2 reconstructs the metabolism of human-associated microbes: drafts from KBase/ModelSEED refined with the DEMETER pipeline (Heinken et al. 2023, PMID 36658342).

The model has 2180 reactions, 1959 metabolites and 871 genes. Metabolites by compartment: cytosol 1498, extracellular space 461.

Subsystems (reactions, genes):
- Exchange/demand reaction: 475, 121
- Transport, extracellular: 466, 121
- Drug metabolism: 171, 2
- Glycerophospholipid metabolism: 128, 38
- Fatty acid synthesis: 120, 7
- Nucleotide interconversion: 70, 50
- Cell wall biosynthesis: 60, 33
- Glycolysis/gluconeogenesis: 34, 45
- Folate metabolism: 29, 28
- Xenobiotics metabolism: 27, 21
- Methionine and cysteine metabolism: 24, 30
- Pyruvate metabolism: 23, 37
- Pyrimidine synthesis: 22, 20
- Ubiquinone and other terpenoid-quinone biosynthesis: 20, 2
- Aminosugar metabolism: 19, 29
- Starch and sucrose metabolism: 19, 12
- Arginine and proline metabolism: 18, 27
- Peptide metabolism: 18, 2
- Pentose phosphate pathway: 18, 33
- Fructose and mannose metabolism: 16, 24
- Glycine, serine, alanine, and threonine metabolism: 16, 16
- Flavonoid, isoflavonoid, and polyphenol metabolism: 16, 12
- Pentose and glucuronate interconversions: 15, 20
- Purine catabolism: 14, 17
- NAD metabolism: 14, 17
- Vitamin B2 metabolism: 13, 15
- Histidine metabolism: 13, 7
- Reactions with no subsystem: 13, 18
- Pyrimidine catabolism: 12, 13
- Valine, leucine, and isoleucine metabolism: 12, 6
- Fatty acid oxidation: 11, 10
- Purine synthesis: 11, 11
- Phenylalanine metabolism: 11, 16
- CoA synthesis: 10, 11
- Propanoate metabolism: 10, 18
- Vitamin B12 metabolism: 10, 0
- Thiamine metabolism: 10, 18
- Miscellaneous: 9, 11
- Alanine and aspartate metabolism: 8, 8
- Terpenoid backbone biosynthesis: 8, 6
- Galactose metabolism: 8, 9
- Beta-alanine metabolism: 7, 11
- Heme synthesis: 7, 1
- Squalene and cholesterol synthesis: 7, 14
- Vitamin B6 metabolism: 6, 5
- Tryptophan metabolism: 6, 6
- Lysine metabolism: 6, 6
- Glutamate metabolism: 6, 6
- Inositol phosphate metabolism: 6, 5
- Butanoate metabolism: 5, 10
- Sulfur metabolism: 5, 11
- Glutathione metabolism: 5, 6
- Urea cycle: 5, 6
- Nucleotide salvage pathway: 4, 8
- Nucleotide sugar metabolism: 4, 9
- Cholesterol metabolism: 4, 3
- O-glycan degradation: 4, 1
- Glyoxylate and dicarboxylate metabolism: 4, 4
- Vitamin A metabolism: 4, 5
- Tyrosine metabolism: 3, 8
- Tetrahydrobiopterin metabolism: 3, 3
- Bile acid metabolism: 3, 5
- Geraniol degradation: 3, 5
- Fatty acid biosynthesis: 3, 1
- Zeatin biosynthesis: 2, 2
- Toluene degradation: 2, 2
- Aminobenzoate degradation: 2, 2
- Plant polysaccharide degradation: 2, 2
- N-glycan degradation: 2, 1
- Ascorbate and aldarate metabolism: 2, 4
- Biotin metabolism: 2, 5
- Atrazine degradation: 2, 4
- C5-branched dibasic acid metabolism: 2, 4
- tRNA Charging: 2, 1
- Bile acid synthesis: 2, 3
- Lipopolysaccharide biosynthesis: 2, 3
- Histone phosphorylation: 2, 4
- Limonene and pinene degradation: 2, 2
- Unassigned: 2, 6
- Selenoamino acid metabolism: 2, 4
- ROS detoxification: 2, 2
- Taurine and hypotaurine metabolism: 2, 5
- Others: 2, 5
- Benzoate degradation: 1, 1
- Carbon fixation pathways in prokaryotes: 1, 1
- Steroid metabolism: 1, 1
- Sphingolipid metabolism: 1, 2
- Biosynthesis of siderophore group nonribosomal peptides: 1, 3
- Primary amine metabolism: 1, 3
- Citric acid cycle: 1, 2
- Cyanoamino acid metabolism: 1, 3
- Oxidative phosphorylation: 1, 2
- Lipoate metabolism: 1, 2
- CoA catabolism: 1, 1